Cardiolipin Biosynthesis CL(20:2(11Z,14Z)/18:1(9Z)/18:1(9Z)/22:6(4Z,7Z,10Z,13Z,16Z,19Z)) (SMP0240564)

Organism: Homo sapiens
Category: Metabolite Pathway / Metabolic

Description:
Cardiolipin (CL) is an important component of the inner mitochondrial membrane where it constitutes about 20% of the total lipid composition. It is essential for the optimal function of numerous enzymes that are involved in mitochondrial energy metabolism (Wikipedia). Cardiolipin biosynthesis occurs mainly in the mitochondria, but there also exists an alternative synthesis route for CDP-diacylglycerol that takes place in the endoplasmic reticulum. This second route may supplement this pathway. All membrane-localized enzymes are coloured dark green in the image. First, dihydroxyacetone phosphate (or glycerone phosphate) from glycolysis is used by the cytosolic enzyme glycerol-3-phosphate dehydrogenase [NAD(+)] to synthesize sn-glycerol 3-phosphate. Second, the mitochondrial outer membrane enzyme glycerol-3-phosphate acyltransferase esterifies an acyl-group to the sn-1 position of sn-glycerol 3-phosphate to form 1-acyl-sn-glycerol 3-phosphate (lysophosphatidic acid or LPA). Third, the enzyme 1-acyl-sn-glycerol-3-phosphate acyltransferase converts LPA into phosphatidic acid (PA or 1,2-diacyl-sn-glycerol 3-phosphate) by esterifying an acyl-group to the sn-2 position of the glycerol backbone. PA is then transferred to the inner mitochondrial membrane to continue cardiolipin synthesis. Fourth, magnesium-dependent phosphatidate cytidylyltransferase catalyzes the conversion of PA into CDP-diacylglycerol. Fifth, CDP-diacylglycerol--glycerol-3-phosphate 3-phosphatidyltransferase synthesizes phosphatidylglycerophosphate (PGP). Sixth, phosphatidylglycerophosphatase and protein-tyrosine phosphatase dephosphorylates PGP to form phosphatidylglycerol (PG). Last, cardiolipin synthase catalyzes the synthesis of cardiolipin by transferring a phosphatidyl group from a second CDP-diacylglycerol to PG. It requires a divalent metal cation cofactor.

Reactions among these elements:
1. Dihydroxyacetone phosphate + NADH => Glycerol 3-phosphate + NAD; enzyme: Glycerol-3-phosphate dehydrogenase [NAD(+)], cytoplasmic (GPD1)
2. Eicosadienoyl-CoA + Glycerol 3-phosphate => Coenzyme A + LysoPA(20:2(11Z,14Z)/0:0); enzyme: Glycerol-3-phosphate acyltransferase (GPAM)

Proteins:
Glycerol-3-phosphate dehydrogenase [NAD(+)], cytoplasmic (GPD1, P21695); 1-Acyl-sn-glycerol-3-phosphate acyltransferase epsilon (AGPAT5, Q9NUQ2); Phosphatidate cytidylyltransferase 2 (CDS2, O95674); CDP-diacylglycerol--glycerol-3-phosphate 3-phosphatidyltransferase, mitochondrial (PGS1, Q32NB8); Phosphatidylglycerophosphatase and protein-tyrosine phosphatase 1 (PTPMT1, Q8WUK0); Cardiolipin synthase (CRLS1, Q9UJA2); Glycerol-3-phosphate acyltransferase

Genes in the diagram:
GPAM

Metabolites:
CDP-DG(18:1(9Z)/22:6(4Z,7Z,10Z,13Z,16Z,19Z)); Coenzyme A; Cytidine monophosphate; Cytidine triphosphate; Dihydroxyacetone phosphate; Eicosadienoyl-CoA; Glycerol 3-phosphate; Hydrogen Ion; LysoPA(20:2(11Z,14Z)/0:0); NAD; NADH; Oleoyl-CoA; PA(20:2(11Z,14Z)/18:1(9Z)); PG(16:0/16:0); Phosphate; Pyrophosphate; Water

References:
PMID 16678169, PMID 21173190, PMID 22409430, PMID 18238778, PMID 24549054, PMID 7772607, PMID 14702039, PMID 17974005